L-glutamate metabolism II (SMP0531805)

Organism: Alistipes putredinis DSM 17216
Category: Metabolite Pathway / Metabolic
Propagated by homology from SMP0001900